One subsystem of filtered-Reactions.tbl (DriesClose/Validation-PaRMMoSaHN), a genome-scale metabolic model of an organism or community that the file does not name: 34 reactions and 6 genes.

1. Dodecanoyl-[acyl-carrier protein]:malonyl-CoA C-acyltransferase(decarboxylating, oxoacyl- and enoyl-reducing), EC 1.3.1.9
   H+ + NADH + (2E)-Dodecenoyl-[acp] → NAD + Dodecanoyl-ACP  (cytosol)
   Genes: KDHFCO_02875 or KDHFCO_09475

2. dodecanoyl-[acyl-carrier-protein]:malonyl-[acyl-carrier-protein] C-acyltransferase (decarboxylating), EC 2.3.1.180
   H+ + Dodecanoyl-ACP + Malonyl-acyl-carrierprotein- → CO2 + 3-oxotetradecanoyl-acp + ACP  (cytosol)
   Genes: KDHFCO_09245 or KDHFCO_09265 or KDHFCO_09475

3. (3R)-3-Hydroxybutanoyl-[acyl-carrier-protein] hydro-lyase, EC 4.2.1.59, 4.2.1.58, 4.2.1.60, 4.2.1.61
   (R)-3-Hydroxybutanoyl-[acyl-carrier protein] → H2O + But-2-enoyl-[acyl-carrier protein]  (cytosol)
   Genes: KDHFCO_02870 or KDHFCO_09235

4. Butyryl-[acyl-carrier protein]:malonyl-CoA C-acyltransferase(decarboxylating, oxoacyl- and enoyl-reducing), EC 1.3.1.9
   H+ + NADH + But-2-enoyl-[acyl-carrier protein] → NAD + Butyryl-ACP  (cytosol)
   Genes: KDHFCO_02875 or KDHFCO_09475

5. butyryl-[acyl-carrier protein]:malonyl-[acyl-carrier-protein] C-acyltransferase (decarboxylating), EC 2.3.1.180
   H+ + Butyryl-ACP + Malonyl-acyl-carrierprotein- → CO2 + 3-Oxohexanoyl-[acp] + ACP  (cytosol)
   Genes: KDHFCO_09245 or KDHFCO_09265 or KDHFCO_09475

6. 3-hydroxyacyl-[acyl-carrier-protein] dehydratase (n-C4:0), EC 4.2.1.59, 4.2.1.58, 4.2.1.60, 4.2.1.61
   (R)-3-Hydroxyacyl-[acyl-carrier protein] ⇌ H2O + But-2-enoyl-[acyl-carrier protein]  (cytosol)
   Genes: KDHFCO_02870 or KDHFCO_09235

7. (3R)-3-Hydroxybutanoyl-[acyl-carrier-protein] hydro-lyase, EC 4.2.1.59, 4.2.1.58, 4.2.1.60, 4.2.1.61
   D-3-Hydroxyhexanoyl-[acp] ⇌ H2O + (2E)-Hexenoyl-[acp]  (cytosol)
   Genes: KDHFCO_02870 or KDHFCO_09235 or KDHFCO_09475

8. Hexanoyl-[acyl-carrier protein]:malonyl-CoA C-acyltransferase(decarboxylating, oxoacyl- and enoyl-reducing), EC 1.3.1.9
   H+ + NADH + (2E)-Hexenoyl-[acp] → NAD + Hexanoyl-ACP  (cytosol)
   Genes: KDHFCO_02875 or KDHFCO_09475

9. hexanoyl-[acyl-carrier protein]:malonyl-[acyl-carrier-protein] C-acyltransferase (decarboxylating), EC 2.3.1.180
   H+ + Hexanoyl-ACP + Malonyl-acyl-carrierprotein- → CO2 + 3-oxooctanoyl-acp + ACP  (cytosol)
   Genes: KDHFCO_09245 or KDHFCO_09265 or KDHFCO_09475

10. (3R)-3-Hydroxypalmitoyl-[acyl-carrier-protein] hydro-lyase, EC 4.2.1.59, 4.2.1.58, 4.2.1.60, 4.2.1.61
   R-3-hydroxypalmitoyl-acyl-carrierprotein- ⇌ H2O + (2E)-Hexadecenoyl-[acp]  (cytosol)
   Genes: KDHFCO_02870 or KDHFCO_09235 or KDHFCO_09475

11. Hexadecanoyl-[acyl-carrier protein]:malonyl-CoA C-acyltransferase(decarboxylating, oxoacyl- and enoyl-reducing), EC 1.3.1.9
   H+ + NADH + (2E)-Hexadecenoyl-[acp] → NAD + hexadecanoyl-acp  (cytosol)
   Genes: KDHFCO_02875 or KDHFCO_09475

12. trans hexadecenoyl-[acp] reductase, EC 1.3.1.9
   H+ + NADH + (2E)-Hexadecenoyl-[acp] → NAD + Palmitoyl-ACP  (cytosol)
   Genes: KDHFCO_02875

13. (3R)-3-Hydroxybutanoyl-[acyl-carrier-protein] hydro-lyase, EC 4.2.1.59, 4.2.1.58, 4.2.1.60, 4.2.1.61
   (R)-3-Hydroxydecanoyl-[acyl-carrier protein] ⇌ H2O + (2E)-Decenoyl-[acp]  (cytosol)
   Genes: KDHFCO_02870 or KDHFCO_09235 or KDHFCO_09475

14. Decanoyl-[acyl-carrier protein]:malonyl-CoA C-acyltransferase(decarboxylating, oxoacyl- and enoyl-reducing), EC 1.3.1.9
   H+ + NADH + (2E)-Decenoyl-[acp] → NAD + Decanoyl-ACP  (cytosol)
   Genes: KDHFCO_02875 or KDHFCO_09475

15. Decanoyl-[acyl-carrier protein]:malonyl-[acyl-carrier-protein] C-acyltransferase (decarboxylating), EC 2.3.1.180
   H+ + Decanoyl-ACP + Malonyl-acyl-carrierprotein- → CO2 + 3-oxododecanoyl-acp + ACP  (cytosol)
   Genes: KDHFCO_09245 or KDHFCO_09265 or KDHFCO_09475

16. (3R)-3-Hydroxybutanoyl-[acyl-carrier-protein] hydro-lyase, EC 4.2.1.59, 4.2.1.58, 4.2.1.60, 4.2.1.61
   (R)-3-Hydroxyoctanoyl-[acyl-carrier protein] → H2O + (2E)-Octenoyl-[acp]  (cytosol)
   Genes: KDHFCO_02870 or KDHFCO_09235 or KDHFCO_09475

17. Octanoyl-[acyl-carrier protein]:malonyl-CoA C-acyltransferase(decarboxylating, oxoacyl- and enoyl-reducing), EC 1.3.1.9
   H+ + NADH + (2E)-Octenoyl-[acp] → NAD + Octanoyl-ACP  (cytosol)
   Genes: KDHFCO_02875 or KDHFCO_09475

18. Octanoyl-[acyl-carrier protein]:malonyl-[acyl-carrier-protein] C-acyltransferase (decarboxylating), EC 2.3.1.180
   H+ + Octanoyl-ACP + Malonyl-acyl-carrierprotein- → CO2 + 3-oxodecanoyl-acp + ACP  (cytosol)
   Genes: KDHFCO_09245 or KDHFCO_09265 or KDHFCO_09475

19. (3R)-3-Hydroxypalmitoyl-[acyl-carrier-protein] hydro-lyase, EC 4.2.1.59, 4.2.1.58, 4.2.1.60, 4.2.1.61
   HMA ⇌ H2O + (2E)-Tetradecenoyl-[acp]  (cytosol)
   Genes: KDHFCO_02870 or KDHFCO_09235 or KDHFCO_09475

20. Tetradecanoyl-[acyl-carrier protein]:malonyl-CoA C-acyltransferase(decarboxylating, oxoacyl- and enoyl-reducing), EC 1.3.1.9
   H+ + NADH + (2E)-Tetradecenoyl-[acp] → NAD + Myristoyl-ACP  (cytosol)
   Genes: KDHFCO_02875 or KDHFCO_09475

21. Tetradecanoyl-[acyl-carrier protein]:malonyl-[acyl-carrier-protein] C-acyltransferase (decarboxylating), EC 2.3.1.180
   H+ + Myristoyl-ACP + Malonyl-acyl-carrierprotein- → CO2 + 3-oxohexadecanoyl-acp + ACP  (cytosol)
   Genes: KDHFCO_09245 or KDHFCO_09265 or KDHFCO_09475

22. Acyl-[acyl-carrier-protein]:malonyl-[acyl-carrier-protein] C-acyltransferase (decarboxylating), EC 2.3.1.180
   H+ + Malonyl-acyl-carrierprotein- + Acetyl-ACP → CO2 + Acetoacetyl-ACP + ACP  (cytosol)
   Genes: KDHFCO_09245 or KDHFCO_09265 or KDHFCO_09475

23. acyl-[acyl-carrier-protein]:NAD+ oxidoreductase, EC 1.3.1.9
   H+ + NADH + trans-2,3-Dehydroacyl-[acyl-carrier protein] → NAD + Acyl-[acyl-carrier protein]  (cytosol)
   Genes: KDHFCO_02875

24. (3R)-3-Hydroxypalmitoyl-[acyl-carrier protein] hydro-lyase, EC 4.2.1.59, 4.2.1.58, 4.2.1.60, 4.2.1.61
   R-3-hydroxypalmitoyl-acyl-carrierprotein- ⇌ H2O + 2-Hexadecenoyl-[acyl-carrier protein]  (cytosol)
   Genes: KDHFCO_02870 or KDHFCO_09235

25. rxn07579, EC 1.3.1.9
   H+ + NADH + (2E)-Octadecenoyl-[acp] → NAD + Stearoyl-[acyl-carrier protein]  (cytosol)
   Genes: KDHFCO_02875

26. 3-hydroxyacyl-[acyl-carrier-protein] dehydratase (n-C12:1), EC 4.2.1.59, 4.2.1.58, 4.2.1.60, 4.2.1.61
   (R)-3-hydroxy-cis-dodec-5-enoyl-[acyl-carrier protein] → H2O + trans-3-cis-5-dodecenoyl-[acyl-carrier protein]  (cytosol)
   Genes: KDHFCO_02870 or KDHFCO_09235

27. enoyl-[acyl-carrier-protein] reductase (NADH) (n-C12:1), EC 1.3.1.9
   H+ + NADH + trans-3-cis-5-dodecenoyl-[acyl-carrier protein] ⇌ NAD + cis-dodec-5-enoyl-[acyl-carrier protein]  (cytosol)
   Genes: KDHFCO_02875

28. 3-hydroxyacyl-[acyl-carrier-protein] dehydratase (n-C14:1), EC 4.2.1.59, 4.2.1.58, 4.2.1.60, 4.2.1.61
   (R)-3-hydroxy-cis-myristol-7-eoyl-[acyl-carrier protein] → H2O + trans-3-cis-7-myristoleoyl-[acyl-carrier protein]  (cytosol)
   Genes: KDHFCO_02870 or KDHFCO_09235

29. enoyl-[acyl-carrier-protein] reductase (NADH) (n-C14:1), EC 1.3.1.9
   H+ + NADH + trans-3-cis-7-myristoleoyl-[acyl-carrier protein] ⇌ NAD + Tetradecenoyl-ACP  (cytosol)
   Genes: KDHFCO_02875

30. 3-hydroxyacyl-[acyl-carrier-protein] dehydratase (n-C16:1), EC 4.2.1.59, 4.2.1.58, 4.2.1.60, 4.2.1.61
   (R)-3-hydroxy-cis-palm-9-eoyl-[acyl-carrier protein] → H2O + trans-3-cis-9-palmitoleoyl-[acyl-carrier protein]  (cytosol)
   Genes: KDHFCO_02870 or KDHFCO_09235

31. enoyl-[acyl-carrier-protein] reductase (NADH) (n-C16:1), EC 1.3.1.9
   H+ + NADH + trans-3-cis-9-palmitoleoyl-[acyl-carrier protein] ⇌ NAD + Hexadecenoyl-ACP  (cytosol)
   Genes: KDHFCO_02875

32. 3-hydroxyacyl-[acyl-carrier-protein] dehydratase (n-C18:0), EC 4.2.1.59, 4.2.1.58, 4.2.1.60, 4.2.1.61
   R-3-Hydroxyoctadecanoyl-acyl-carrierprotein- → H2O + trans-octadec-2-enoyl-[acyl-carrier protein]  (cytosol)
   Genes: KDHFCO_02870 or KDHFCO_09235

33. 3-hydroxyacyl-[acyl-carrier-protein] dehydratase (n-C18:1), EC 4.2.1.59, 4.2.1.58, 4.2.1.60, 4.2.1.61
   (R)-3-hydroxy-cis-vacc-11-enoyl-[acyl-carrier protein] → H2O + trans-3-cis-11-vacceoyl-[acyl-carrier protein]  (cytosol)
   Genes: KDHFCO_02870 or KDHFCO_09235

34. enoyl-[acyl-carrier-protein] reductase (NADH) (n-C18:1), EC 1.3.1.9
   H+ + NADH + trans-3-cis-11-vacceoyl-[acyl-carrier protein] ⇌ NAD + Octadecenoyl-ACP  (cytosol)
   Genes: KDHFCO_02875

Genes: KDHFCO_02875, KDHFCO_09475, KDHFCO_02870, KDHFCO_09235, KDHFCO_09245, KDHFCO_09265

Subsystem: cis-vaccenate biosynthesis